Lysine metabolism in Homo sapiens
Subsystem of blankName (QuantitativeBiology/ai-hackathon-humangem), a genome-scale metabolic model of Homo sapiens. It holds 42 reactions and 49 genes.

- 2-oxoadipate + glutamate ⇌ AKG + L-2-aminoadipate in the cytosol. L-2-aminoadipate:2-oxoglutarate aminotransferase (EC 2.6.1.39), encoded by AADAT. PMID 8087205.
- AKG + N6,N6,N6-trimethyl-L-lysine + O2 → 3-hydroxy-N6,N6,N6-trimethyl-L-lysine + CO2 + succinate in the cytosol. N6,N6,N6-Trimethyl-L-lysine,2-oxoglutarate:oxygen oxidoreductase (3-hydroxylating) (EC 1.14.11.8), encoded by TMLHE.
- 3-hydroxy-N6,N6,N6-trimethyl-L-lysine + H+ → 4-trimethylammoniobutanal + glycine in the cytosol. MAR06980 (EC 2.1.2.1), encoded by SHMT2.
- 4-trimethylammoniobutanal + H2O + NAD+ → gamma-butyrobetaine + 2 H+ + NADH in the cytosol. 4-Trimethylammoniobutanal:NAD+ 1-oxidoreductase (EC 1.2.1.47), encoded by ALDH9A1.
- AKG + gamma-butyrobetaine + O2 → CO2 + L-carnitine + succinate in the cytosol. 4-Trimethylammoniobutanoate,2-oxoglutarate:oxygen oxidoreductase (3-hydroxylating) (EC 1.4.11.1), encoded by BBOX1.
- [protein]-L-lysine + AKG + O2 → CO2 + procollagen-5-hydroxy-L-lysine + succinate in the cytosol. [procollagen]-L-lysine,2-oxoglutarate:oxygen oxidoreductase (5-hydroxylating) (EC 1.14.11.4), encoded by PLOD1 or PLOD3 or PLOD2.
- procollagen-5-hydroxy-L-lysine + UDP-galactose → 5-(D-galactosyloxy)-L-lysine-procollagen + H+ + UDP in the cytosol. UDP-alpha-D-galactose:procollagen-5-hydroxy-L-lysine D-galactosyltransferase (EC 2.4.1.50), encoded by PLOD3 or COLGALT1 or COLGALT2.
- 5-(D-galactosyloxy)-L-lysine-procollagen + UDP-glucose → 1,2-D-glucosyl-5-D-(galactosyloxy)-L-lysine-procollagen + H+ + UDP in the cytosol. UDPglucose:5-(D-galactosyloxy)-L-lysine-procollagen D-glucosyltransferase (EC 2.4.1.66), encoded by PLOD3.
- 1-piperideine-6-carboxylate + H+ + H2O ⇌ 2-aminoadipate 6-semialdehyde in the cytosol. (S)-2-amino-6-oxohexanoate hydro-lyase (spontaneous) (EC 1.14.17.1), no gene assigned. PMID 3443096, 3443096, 7759508, 7759508, 9763470, 3443096, 7759508, 3443096, 9763470, 7759508, 3443096, 9763470, 7759508, 9763470, 3443096, 9763470, 7759508, 3443096, 3443096, 9763470, 7759508, 9763470, 7759508, 3443096, 9763470, 7759508, 3443096, 9763470, 7759508, 9763470.
- 2-aminoadipate 6-semialdehyde + H2O + NAD+ → 2 H+ + L-2-aminoadipate + NADH in the cytosol. L-2-aminoadipate-6-semialdehyde:NAD+ 6-oxidoreductase (EC 1.2.1.31), encoded by ALDH7A1. PMID 2160277.
- FAD + H2O + lysine → 6-amino-2-oxohexanoate + FADH2 + H+ + NH3 in the peroxisome. L-lysine:oxygen 2-oxidoreductase (deaminating), no gene assigned.
- 6-amino-2-oxohexanoate → delta1-piperideine-2-carboxylate + H2O in the peroxisome. MAR08018, no gene assigned.
- delta1-piperideine-2-carboxylate + H+ + NADH → L-pipecolate + NAD+ in the peroxisome. L-pipecolate:NAD+ 2-oxidoreductase, no gene assigned.
- FAD + L-pipecolate → 1-piperideine-6-carboxylate + FADH2 + H+ in the peroxisome. L-Pipecolate:oxygen 1,6-oxidoreductase (EC 1.5.3.1, 1.5.3.7), encoded by PIPOX.
- [protein]-L-lysine + SAM → H+ + histone-N6-methyl-L-lysine + SAH in the nucleus. MAR08025 (EC 2.1.1.43), encoded by (KMT2C and KMT2B) or (KMT2C and KMT2D) or SETD1A or SUV39H1 or DOT1L or EZH2 or EZH1 or NSD2 or KMT5B or ASH1L or KMT2A or KMT5C or SETDB2 or SETD1B or SETDB1 or SETD7 or NSD3 or SUV39H2 or NSD1 or SETMAR or EHMT1 or SETD2 or KMT5A or EHMT2.
- H+ + histone-N6-methyl-L-lysine + SAH ⇌ histone-L-lysine + SAM in the nucleus. S-Adenosyl-L-methionine:histone-L-lysine N6-methyltransferase (EC 2.1.1.43), encoded by (KMT2C and KMT2B) or (KMT2C and KMT2D) or SETD1A or SUV39H1 or DOT1L or EZH2 or EZH1 or NSD2 or KMT5B or ASH1L or KMT2A or KMT5C or SETDB2 or SETD1B or SETDB1 or SETD7 or NSD3 or SUV39H2 or NSD1 or SETMAR or EHMT1 or SETD2 or KMT5A or SMYD3 or EHMT2.
- histone-N6-methyl-L-lysine + SAM → [protein]-N6,N6-dimethyl-L-lysine + H+ + SAH in the nucleus. MAR08026 (EC 2.1.1.43), encoded by (KMT2C and KMT2B) or (KMT2C and KMT2D) or SETD1A or SUV39H1 or DOT1L or EZH2 or EZH1 or NSD2 or KMT5B or ASH1L or KMT2A or KMT5C or SETDB2 or SETD1B or SETDB1 or SETD7 or NSD3 or SUV39H2 or NSD1 or SETMAR or EHMT1 or SETD2 or KMT5A or EHMT2.
- [protein]-N6,N6-dimethyl-L-lysine + SAM → [protein]-N6,N6,N6-trimethyl-L-lysine + H+ + SAH in the nucleus. S-adenosyl-L-methionine:cytochrome-c-L-lysine N6-methyltransferase (EC 2.1.1.43), encoded by (KMT2C and KMT2B) or (KMT2C and KMT2D) or SETD1A or SUV39H1 or DOT1L or EZH2 or EZH1 or NSD2 or KMT5B or ASH1L or KMT2A or KMT5C or SETDB2 or SETD1B or SETDB1 or SETD7 or NSD3 or SUV39H2 or NSD1 or SETMAR or EHMT1 or SETD2 or KMT5A or EHMT2.
- [protein]-N6,N6,N6-trimethyl-L-lysine + H2O → H+ + N6,N6,N6-trimethyl-L-lysine + [protein] in the endoplasmic reticulum. MAR08029 (EC 3.4.21.89, 3.4.-.-), encoded by SPCS1 and SPCS2 and SPCS3 and SEC11A and SEC11C.
- H+ + 3-hydroxy-N6,N6,N6-trimethyl-L-lysine → glycine + 4-trimethylammoniobutanal in the mitochondria. Glycine Hydroxymethyltransferase, Mitochondrial (EC 2.1.2.1), encoded by SHMT2. PMID 627563.
- 2-oxoadipate + H+ + NADH ⇌ NAD+ + 2-Hydroxyadipic Acid in the cytosol. Hydroxylation of 2-Oxoadipate (EC 1.1.1.172), no gene assigned. PMID 21962087.
- H2O + Acetyl-L-Lysine ⇌ acetate + lysine in the cytosol. Hydrolysis of Acetyl-Lysine (EC 3.5.1.17), no gene assigned. PMID 21962087.
- [protein] + lysine → [protein]-L-lysine + H2O in the cytosol. MAR06974, no gene assigned.
- [protein]-L-lysine + SAM → [protein]-N6-methyl-L-lysine + H+ + SAH in the cytosol. MAR06975 (EC 2.1.1.43), encoded by (KMT2C and KMT2B) or (KMT2C and KMT2D) or SETD1A or SUV39H1 or DOT1L or NSD2 or KMT5B or ASH1L or KMT2A or KMT5C or SETDB2 or SETD1B or SETDB1 or SETD7 or NSD3 or SUV39H2 or NSD1 or SETMAR or EHMT1 or SETD2 or KMT5A or SMYD3 or EHMT2.
- [protein]-N6-methyl-L-lysine + SAM → [protein]-N6,N6-dimethyl-L-lysine + H+ + SAH in the cytosol. S-adenosyl-L-methionine:cytochrome-c-L-lysine N6-methyltransferase (EC 2.1.1.43), encoded by (KMT2C and KMT2B) or (KMT2C and KMT2D) or SETD1A or SUV39H1 or DOT1L or NSD2 or KMT5B or ASH1L or KMT2A or KMT5C or SETDB2 or SETD1B or SETDB1 or SETD7 or NSD3 or SUV39H2 or NSD1 or SETMAR or EHMT1 or SETD2 or KMT5A or SMYD3 or EHMT2.
- [protein]-N6,N6-dimethyl-L-lysine + SAM → [protein]-N6,N6,N6-trimethyl-L-lysine + H+ + SAH in the cytosol. S-adenosyl-L-methionine:cytochrome-c-L-lysine N6-methyltransferase (EC 2.1.1.43), encoded by (KMT2C and KMT2B) or (KMT2C and KMT2D) or SETD1A or SUV39H1 or DOT1L or NSD2 or KMT5B or ASH1L or KMT2A or KMT5C or SETDB2 or SETD1B or SETDB1 or SETD7 or NSD3 or SUV39H2 or NSD1 or SETMAR or EHMT1 or SETD2 or KMT5A or SMYD3 or EHMT2.
- [protein]-N6,N6,N6-trimethyl-L-lysine + H2O → [protein] + H+ + N6,N6,N6-trimethyl-L-lysine in the cytosol. MAR06978 (EC 3.4.21.89, 3.4.-.-), encoded by SPCS1 and SPCS2 and SPCS3 and SEC11A and SEC11C.
- carbamoyl-phosphate + lysine ⇌ H+ + Pi + Homocitrulline in the cytosol. Formation of Homocitrulline (EC 2.1.3.8), no gene assigned. PMID 21962087.
- acetyl-CoA + lysine → CoA + H+ + Acetyl-L-Lysine in the mitochondria. Acetylation of Lysine, no gene assigned. PMID 21962087.
- AKG + H+ + lysine + NADPH → H2O + NADP+ + saccharopine in the mitochondria. N6-(L-1,3-Dicarboxypropyl)-L-lysine:NADP+ oxidoreductase (L-lysine-forming) (EC 1.5.1.8), encoded by AASS.
- H2O + NAD+ + saccharopine → 2-aminoadipate 6-semialdehyde + glutamate + H+ + NADH in the mitochondria. N6-(L-1,3-Dicarboxypropyl)-L-lysine:NAD+ oxidoreductase (EC 1.5.1.9), encoded by AASS or SCCPDH. PMID 235294, 4774398.
- 2-aminoadipate 6-semialdehyde + H2O + NAD+ → 2 H+ + L-2-aminoadipate + NADH in the mitochondria. L-2-aminoadipate-6-semialdehyde:NAD+ 6-oxidoreductase (EC 1.2.1.31), encoded by ALDH7A1.
- 2-oxoadipate + glutamate ⇌ AKG + L-2-aminoadipate in the mitochondria. L-2-aminoadipate:2-oxoglutarate aminotransferase (EC 2.6.1.39), encoded by AADAT. PMID 8087205.
- H2O + NADP+ + saccharopine → 2-aminoadipate 6-semialdehyde + glutamate + H+ + NADPH in the mitochondria. N6-(L-1,3-Dicarboxypropyl)-L-lysine:NADP+ oxidoreductase (EC 1.5.1.10), encoded by AASS. PMID 2117549.
- lipoamide + 2-(4-carboxy-1-hydroxybutyl)thiamine diphosphate → S-glutaryldihydrolipoamide + thiamin-PP in the mitochondria. 2-Oxoadipate:lipoamde 2-oxidoreductase(decarboxylating and acceptor-succinylating) (EC 1.2.4.2), encoded by (OGDH and DLST) or (DHTKD1 and DLST). PMID 28757203, 32160276.
- CoA + S-glutaryldihydrolipoamide → dihydrolipoamide + glutaryl-CoA in the mitochondria. Glutaryl-CoA:dihydrolipoamide S-succinyltransferase (EC 2.3.1.61), encoded by DLST. PMID 9620315, 28757203, 32160276.
- FAD + glutaryl-CoA → FADH2 + Trans-Delta-2-Glutaryl Coenzyme A in the mitochondria. Acyl Coenzyme A Dehydrogenase for Glutaryl Coenzyme A, Forming Trans-Delta-2-Glutaryl Coenzyme A, no gene assigned. PMID 16573641, 18348873, 16111821. https://www.springer.com/gp/book/9789400957800
- H2O + Trans-Delta-2-Glutaryl Coenzyme A → 3-Hydroxy-Glutaryl Coenzyme A in the mitochondria. Acyl Coenzyme A Dehydrogenase for Glutaryl Coenzyme A, Forming 3-Hydroxy-Glutaryl Coenzyme A, encoded by AUH. PMID 16573641, 18348873, 16111821. https://www.springer.com/gp/book/9789400957800
- H2O + 3-Hydroxy-Glutaryl Coenzyme A → CoA + H+ + 3-Hydroxy-Glutarate in the mitochondria. Formation of 3-Hydroxy-Glutarate, no gene assigned. PMID 16573641, 18348873, 16111821. https://www.springer.com/gp/book/9789400957800
- FAD + glutaryl-CoA → FADH2 + Glutaconyl Coenzyme A in the mitochondria. Formation of Glutaconyl Coenzyme A, no gene assigned. PMID 16573641, 18348873, 16111821, 15922108. https://www.springer.com/gp/book/9789400957800
- H2O + Glutaconyl Coenzyme A → CoA + H+ + Glutaconate in the mitochondria. Formation of Glutaconic Acid, no gene assigned. PMID 16573641, 18348873, 16111821, 15922108. https://www.springer.com/gp/book/9789400957800
- 2-oxoadipate + H+ + thiamin-PP → CO2 + 2-(4-carboxy-1-hydroxybutyl)thiamine diphosphate in the mitochondria. MAR20173 (EC 1.2.4.-), encoded by OGDH or DHTKD1. PMID 29752936.

Genes: KMT2C, KMT2B, KMT2D, SETD1A, SUV39H1, DOT1L, EZH2, EZH1, NSD2, KMT5B, ASH1L, KMT2A, KMT5C, SETDB2, SETD1B, SETDB1, SETD7, NSD3, SUV39H2, NSD1, SETMAR, EHMT1, SETD2, KMT5A, SMYD3, EHMT2, AASS, AADAT, OGDH, DLST, DHTKD1, SCCPDH, ALDH7A1, SPCS1, SPCS2, SPCS3, SEC11A, SEC11C, TMLHE, SHMT2, ALDH9A1, BBOX1, PLOD1, PLOD3, PLOD2, COLGALT1, COLGALT2, PIPOX, AUH